AGORA2 Salmonella enterica subsp enterica serovar Agona str 60 O 08: genome-scale metabolic model of Salmonella enterica subsp enterica serovar Agona str 60 O 08 (version 2.01)
AGORA2 reconstructs the metabolism of human-associated microbes: drafts from KBase/ModelSEED refined with the DEMETER pipeline (Heinken et al. 2023, PMID 36658342).

The model has 2347 reactions, 2129 metabolites and 1425 genes. Metabolites by compartment: cytosol 1713, extracellular space 208, periplasm 208.

Subsystems (reactions, genes):
- Transport, periplasmatic: 434, 0
- Exchange/demand reaction: 226, 109
- Glycerophospholipid metabolism: 206, 68
- Fatty acid synthesis: 131, 11
- Nucleotide interconversion: 84, 68
- Xenobiotics metabolism: 45, 41
- Arginine and proline metabolism: 44, 67
- Cell wall biosynthesis: 38, 40
- Glycolysis/gluconeogenesis: 36, 61
- Vitamin B12 metabolism: 36, 30
- Valine, leucine, and isoleucine metabolism: 35, 39
- Pyruvate metabolism: 33, 63
- Reactions with no subsystem: 32, 21
- Pentose phosphate pathway: 30, 54
- Lipopolysaccharide biosynthesis: 30, 32
- Methionine and cysteine metabolism: 29, 38
- Fructose and mannose metabolism: 29, 59
- Pentose and glucuronate interconversions: 28, 52
- Folate metabolism: 28, 28
- Ubiquinone and other terpenoid-quinone biosynthesis: 24, 18
- Starch and sucrose metabolism: 24, 27
- Citric acid cycle: 23, 39
- Pyrimidine synthesis: 23, 21
- Flavonoid, isoflavonoid, and polyphenol metabolism: 22, 21
- Lysine metabolism: 21, 23
- Fatty acid oxidation: 21, 19
- Tyrosine metabolism: 20, 30
- Aminosugar metabolism: 20, 29
- Glycine, serine, alanine, and threonine metabolism: 20, 34
- NAD metabolism: 20, 30
- Biotin metabolism: 19, 13
- Histidine metabolism: 19, 27
- Terpenoid backbone biosynthesis: 19, 18
- Phenylalanine metabolism: 19, 30
- Miscellaneous: 18, 29
- Peptide metabolism: 18, 9
- Inositol phosphate metabolism: 17, 21
- Purine catabolism: 17, 23
- Propanoate metabolism: 16, 35
- Pyrimidine catabolism: 16, 21
- Tryptophan metabolism: 16, 26
- Vitamin B6 metabolism: 15, 22
- Vitamin B2 metabolism: 15, 18
- Thiamine metabolism: 15, 23
- CoA synthesis: 13, 12
- Glyoxylate and dicarboxylate metabolism: 13, 35
- Glutathione metabolism: 13, 24
- Purine synthesis: 13, 13
- Glutamate metabolism: 12, 18
- Sulfur metabolism: 12, 20
- Alanine and aspartate metabolism: 12, 19
- Drug metabolism: 11, 2
- Sphingolipid metabolism: 10, 7
- Galactose metabolism: 10, 21
- Ascorbate and aldarate metabolism: 9, 16
- Butanoate metabolism: 9, 10
- Aminobenzoate degradation: 9, 11
- Heme synthesis: 9, 11
- Beta-alanine metabolism: 8, 18
- Urea cycle: 8, 20
- N-glycan degradation: 8, 9
- Others: 7, 10
- Plant polysaccharide degradation: 6, 4
- Nucleotide sugar metabolism: 6, 14
- Unassigned: 6, 14
- Methane metabolism: 5, 6
- Cholesterol metabolism: 5, 6
- O-glycan degradation: 5, 4
- Nucleotide salvage pathway: 4, 6
- Phenylpropanoid biosynthesis: 4, 2
- Steroid metabolism: 4, 6
- Squalene and cholesterol synthesis: 4, 7
- Geraniol degradation: 4, 9
- Nitrogen metabolism: 4, 4
- Vitamin A metabolism: 4, 8
- Zeatin biosynthesis: 3, 3
- Fluorobenzoate degradation: 3, 1
- Tetrahydrobiopterin metabolism: 3, 2
- Primary amine metabolism: 3, 3
- Bile acid metabolism: 3, 2
- Fatty acid biosynthesis: 3, 2
- Taurine and hypotaurine metabolism: 3, 7
- Selenoamino acid metabolism: 3, 4
- ROS detoxification: 3, 9
- Toluene degradation: 2, 3
- Atrazine degradation: 2, 2
- Benzoate degradation: 2, 3
- Oxidative phosphorylation: 2, 4
- Biosynthesis of siderophore group nonribosomal peptides: 2, 3
- Nicotine degradation: 2, 3
- tRNA Charging: 2, 3
- Xylene degradation: 2, 2
- Histone phosphorylation: 2, 5
- Limonene and pinene degradation: 2, 3
- Naphthalene degradation: 2, 2
- CoA catabolism: 2, 3
- Isoquinoline alkaloid biosynthesis: 2, 2
- Carbon fixation pathways in prokaryotes: 1, 4
- alpha-Linolenic acid metabolism: 1, 1
- Glycine, serine and threonine metabolism: 1, 1
- Phosphonate and phosphinate metabolism: 1, 1
- Transport, extracellular: 1, 0
- C5-branched dibasic acid metabolism: 1, 2
- Inorganic ion metabolism: 1, 1
- Arachidonic acid metabolism: 1, 2
- D-Arginine and D-ornithine metabolism: 1, 2
- Oxalate metabolism: 1, 2
- Cyanoamino acid metabolism: 1, 3
- Aminophosphonate metabolism: 1, 2
- Lipoate metabolism: 1, 2
- Phosphatidylinositol phosphate metabolism: 1, 1
- Carbon fixation in photosynthetic organisms: 1, 1
- Bile acid synthesis: 1, 5